Transport in an organism or community that the file does not name (part 1 of 2)
Subsystem of SRR9274972.asm1 (Gibbons-Lab/2021_microbiome_course_data), a genome-scale metabolic model of an organism or community that the file does not name. It holds 157 reactions and 120 genes.
The model file names no subsystems; reactions are grouped by the subsystem or pathway that their identifiers have in BiGG, VMH, KEGG or MetaCyc, so a group may be only a fragment of its pathway.

1. 2  hydroxymethyl phenol transport inout via proton symport (2HXMPt6)
   2 Hydroxymethyl phenol [extracellular space] + H+ [extracellular space] <-> 2 Hydroxymethyl phenol [cytosol] + H+ [cytosol]

2. 3 methylbutanoic acid transport H symport (3MBAt6)
   3 methylbutanoic acid [cytosol] + H+ [cytosol] <-> 3 methylbutanoic acid [extracellular space] + H+ [extracellular space]

3. MNXR68734 (4HBAt)
   4-Hydroxy-benzyl alcohol [extracellular space] <-> 4-Hydroxy-benzyl alcohol [cytosol]

4. Trans-4-Hydroxy-L-proline transport (transport mechanism unknown - evidence from biolog data) (4HPRO_LT_Et)
   Trans 4 Hydroxy L proline [extracellular space] <-> Trans 4 Hydroxy L proline [cytosol]

5. L arabinitol transport via passive diffusion (ABTt_1)
   L Arabinitol [extracellular space] <-> L Arabinitol [cytosol]

6. Acetoacetate transport (transport mechanism unknown - evidence from biolog data) (ACAC_Et)
   Acetoacetate [extracellular space] <-> Acetoacetate [cytosol]

7. N-Acetyl-D-glucosamine transport via PEP:Pyr PTS (ACGApts)
   N-Acetyl-D-glucosamine [extracellular space] + Phosphoenolpyruvate [cytosol] -> N-Acetyl-D-glucosamine 6-phosphate [cytosol] + Pyruvate [cytosol]
   Genes: k141_12_269 or k141_28_227 or k141_28_56 or (k141_12_269 and k141_28_56)

8. Galactose transport via PTS (GALpts)
   D-Galactose [extracellular space] + Phosphoenolpyruvate [cytosol] <-> D-Galactose 6-phosphate [cytosol] + Pyruvate [cytosol]
   Genes: k141_28_56

9. L-alanine transport via ABC system (ALAabc)
   L-Alanine [extracellular space] + ATP [cytosol] + H2O [cytosol] -> ADP [cytosol] + L-Alanine [cytosol] + H+ [cytosol] + Phosphate [cytosol]
   Genes: k141_12_158 or k141_12_53 or k141_12_54 or k141_14_163 or (k141_12_185 and k141_12_186 and k141_12_187 and k141_12_188 and k141_12_189)

10. Arbutin transport via PEPPyr PTS (ARBTpts)
   Arbutin [extracellular space] + Phosphoenolpyruvate [cytosol] -> Arbutin 6-phosphate [cytosol] + Pyruvate [cytosol]
   Genes: k141_28_56 or (k141_12_269 and k141_28_227)

11. L-arabinose transport via ABC system (ARBabc), EC 3.6.3.17
   L-Arabinose [extracellular space] + ATP [cytosol] + H2O [cytosol] -> ADP [cytosol] + L-Arabinose [cytosol] + H+ [cytosol] + Phosphate [cytosol]
   Genes: k141_9_5 and k141_9_50

12. L-arabinose transport via proton symport (ARBt2r)
   L-Arabinose [extracellular space] + H+ [extracellular space] -> L-Arabinose [cytosol] + H+ [cytosol]
   Genes: k141_24_16 or k141_9_41 or k141_9_51

13. L-aspartate transport via ABC system (ASPabc), EC 3.6.3.21
   L-Aspartate [extracellular space] + ATP [cytosol] + H2O [cytosol] -> ADP [cytosol] + L-Aspartate [cytosol] + H+ [cytosol] + Phosphate [cytosol]
   Genes: k141_12_158 or k141_12_52 or k141_12_53 or k141_12_54 or k141_14_163 or (k141_12_53 and k141_12_54)

14. Beta Alanine transport in via proton symport (BALAt2r)
   Beta-Alanine [extracellular space] + H+ [extracellular space] -> Beta-Alanine [cytosol] + H+ [cytosol]
   Genes: k141_26_26

15. Biotin ABC transporter (BTNt)
   ATP [cytosol] + Biotin [extracellular space] + H2O [cytosol] -> ADP [cytosol] + Biotin [cytosol] + H+ [cytosol] + Phosphate [cytosol]
   Genes: k141_12_24 and k141_15_73

16. Calcium efflux  via ABC system (CA2abc1), EC 3.6.3.8
   ATP [cytosol] + Calcium [cytosol] + H2O [cytosol] -> ADP [cytosol] + Calcium [extracellular space] + H+ [cytosol] + Phosphate [cytosol]
   Genes: k141_9_13

17. Cadmium transport out via ABC system (CD2abc1), EC 3.6.3.3, 3.6.3.46
   ATP [cytosol] + Cadmium [cytosol] + H2O [cytosol] -> ADP [cytosol] + Cadmium [extracellular space] + H+ [cytosol] + Phosphate [cytosol]
   Genes: k141_21_13 or k141_27_62

18. Cellobiose transport via ATP transporter (CELLBabc)
   ATP [cytosol] + Cellobiose [extracellular space] + H2O [cytosol] -> ADP [cytosol] + Cellobiose [cytosol] + H+ [cytosol] + Phosphate [cytosol]
   Genes: k141_14_102 and k141_15_182

19. Choline transport via ABC system (CHLabc)
   ATP [cytosol] + Choline [extracellular space] + H2O [cytosol] -> ADP [cytosol] + Choline [cytosol] + H+ [cytosol] + Phosphate [cytosol]
   Genes: k141_15_161 or k141_15_45 or k141_26_94

20. L-cysteine transport via ABC system (CYSabc), EC 3.6.3.21
   ATP [cytosol] + L-Cysteine [extracellular space] + H2O [cytosol] -> ADP [cytosol] + L-Cysteine [cytosol] + H+ [cytosol] + Phosphate [cytosol]
   Genes: k141_12_158 or k141_12_53 or k141_12_54 or k141_14_163 or (k141_12_130 and k141_12_161 and k141_12_53)

21. Major Facilitator(MFS) TCDB:2.A.1.14.6 (Clt)
   Chloride [extracellular space] <-> Chloride [cytosol]

22. D-alanine transport via proton symport (DALAt2r)
   D-Alanine [extracellular space] + H+ [extracellular space] -> D-Alanine [cytosol] + H+ [cytosol]
   Genes: k141_27_96 or k141_27_98 or k141_28_135 or k141_28_148

23. Dextrin transport in via proton symport (DEXTRINt2)
   Dextrin [extracellular space] + H+ [extracellular space] -> Dextrin [cytosol] + H+ [cytosol]

24. Dipeptide transport via ABC system  ala asp (DIPEPabc1)
   Ala L asp L [extracellular space] + ATP [cytosol] + H2O [cytosol] -> ADP [cytosol] + Ala L asp L [cytosol] + H+ [cytosol] + Phosphate [cytosol]
   Genes: k141_15_181 and k141_15_182 and k141_15_212

25. Dipeptide transport via ABC system  gly glu (DIPEPabc10)
   ATP [cytosol] + Gly glu L [extracellular space] + H2O [cytosol] -> ADP [cytosol] + Gly glu L [cytosol] + H+ [cytosol] + Phosphate [cytosol]
   Genes: k141_15_181 and k141_15_182 and k141_15_212

26. Dipeptide transport via ABC system  met ala (DIPEPabc12)
   ATP [cytosol] + H2O [cytosol] + Met L ala L C8H16N2O3S [extracellular space] -> ADP [cytosol] + H+ [cytosol] + Met L ala L C8H16N2O3S [cytosol] + Phosphate [cytosol]
   Genes: k141_15_181 and k141_15_182 and k141_15_212

27. Dipeptide transport via ABC system  gly asp (DIPEPabc13)
   ATP [cytosol] + Gly asp L [extracellular space] + H2O [cytosol] -> ADP [cytosol] + Gly asp L [cytosol] + H+ [cytosol] + Phosphate [cytosol]
   Genes: k141_15_181 and k141_15_182 and k141_15_212

28. Dipeptide transport via ABC system  gly pro L (DIPEPabc14)
   ATP [cytosol] + Gly pro L C7H12N2O3 [extracellular space] + H2O [cytosol] -> ADP [cytosol] + Gly pro L C7H12N2O3 [cytosol] + H+ [cytosol] + Phosphate [cytosol]
   Genes: k141_15_181 and k141_15_182 and k141_15_212

29. Dipeptide transport via ABC system  cgly (DIPEPabc15)
   ATP [cytosol] + Cys Gly [extracellular space] + H2O [cytosol] -> ADP [cytosol] + Cys Gly [cytosol] + H+ [cytosol] + Phosphate [cytosol]
   Genes: k141_15_181 and k141_15_182 and k141_15_212

30. Dipeptide transport via ABC system  ala glu (DIPEPabc3)
   Ala L glu L [extracellular space] + ATP [cytosol] + H2O [cytosol] -> ADP [cytosol] + Ala L glu L [cytosol] + H+ [cytosol] + Phosphate [cytosol]
   Genes: k141_15_181 and k141_15_182 and k141_15_212

31. Dipeptide transport via ABC system  gly asn (DIPEPabc8)
   ATP [cytosol] + Gly asn L [extracellular space] + H2O [cytosol] -> ADP [cytosol] + Gly asn L [cytosol] + H+ [cytosol] + Phosphate [cytosol]
   Genes: k141_15_181 and k141_15_182 and k141_15_212

32. D-serine transport via proton symport (DSERt2)
   H+ [extracellular space] + D-Serine [extracellular space] -> H+ [cytosol] + D-Serine [cytosol]
   Genes: k141_27_96 or k141_27_98 or k141_28_135 or k141_28_148

33. Iron (II) transport via ABC system (FE2abc)
   ATP [cytosol] + Fe2+ [extracellular space] + H2O [cytosol] -> ADP [cytosol] + Fe2+ [cytosol] + H+ [cytosol] + Phosphate [cytosol]
   Genes: k141_12_9 or k141_15_161 or k141_28_275

34. Iron (III) transport via ABC system (FE3abc), EC 3.6.3.30
   ATP [cytosol] + Iron (Fe3+) [extracellular space] + H2O [cytosol] -> ADP [cytosol] + Iron (Fe3+) [cytosol] + H+ [cytosol] + Phosphate [cytosol]
   Genes: k141_14_145 or k141_14_59 or k141_26_94 or k141_28_251

35. Ferric iron uptake, plasma membrane (FE3t)
   Iron (Fe3+) [extracellular space] <-> Iron (Fe3+) [cytosol]
   Genes: k141_28_125

36. Iron  III  dicitrate transport via ABC system (FEDCabc)
   ATP [cytosol] + 2 Citrate [extracellular space] + Iron (Fe3+) [extracellular space] + H2O [cytosol] -> ADP [cytosol] + 2 Citrate [cytosol] + Iron (Fe3+) [cytosol] + H+ [cytosol] + Phosphate [cytosol]
   Genes: k141_14_145 or k141_14_59

37. D-fructose transport via PEP:Pyr PTS (FRUpts)
   D-Fructose [extracellular space] + Phosphoenolpyruvate [cytosol] -> D-Fructose 1-phosphate [cytosol] + Pyruvate [cytosol]
   Genes: k141_28_227 or k141_28_56

38. D-fructose transport in via proton symport (periplasm) (FRUt3)
   D-Fructose [periplasm] + H+ [periplasm] -> D-Fructose [cytosol] + H+ [cytosol]
   Genes: k141_24_16

39. Galactomannan transport via ABC system (GALMAN4abc)
   ATP [cytosol] + Galactomannan(n=4 repeat units mannose, alpha-1,4 man) [extracellular space] + H2O [cytosol] -> ADP [cytosol] + Galactomannan(n=4 repeat units mannose, alpha-1,4 man) [cytosol] + H+ [cytosol] + Phosphate [cytosol]
   Genes: k141_15_179 and k141_15_180

40. Galactomannan transport via ABC system (GALMAN6abc)
   ATP [cytosol] + Galactomannan(n=6 repeat units mannose, alpha-1,4 man) [extracellular space] + H2O [cytosol] -> ADP [cytosol] + Galactomannan(n=6 repeat units mannose, alpha-1,4 man) [cytosol] + H+ [cytosol] + Phosphate [cytosol]
   Genes: k141_15_179 and k141_15_180

41. D-galactose transport via ABC system (GALabc), EC 3.6.3.17
   ATP [cytosol] + D-Galactose [extracellular space] + H2O [cytosol] -> ADP [cytosol] + D-Galactose [cytosol] + H+ [cytosol] + Phosphate [cytosol]
   Genes: k141_12_42 or (k141_24_41 and k141_24_42)

42. D galactose transport in via proton symport (GALt2)
   D-Galactose [extracellular space] + H+ [extracellular space] -> D-Galactose [cytosol] + H+ [cytosol]
   Genes: k141_15_326 or k141_24_16

43. D-glucosamine transport via PEP:Pyr PTS (GAMpts)
   D-Glucosamine [extracellular space] + Phosphoenolpyruvate [cytosol] -> D-Glucosamine 6-phosphate [cytosol] + Pyruvate [cytosol]
   Genes: k141_12_269 or k141_28_227 or k141_28_56

44. Glucomannan transport via ABC system (GLCMAN4abc)
   ATP [cytosol] + Glucomannan (n=4 repeat units, glc beta-1,4 man) [extracellular space] + H2O [cytosol] -> ADP [cytosol] + Glucomannan (n=4 repeat units, glc beta-1,4 man) [cytosol] + H+ [cytosol] + Phosphate [cytosol]
   Genes: k141_15_179 and k141_15_180

45. Glucomannan transport via ABC system (GLCMAN6abc)
   ATP [cytosol] + Glucomannan (n=6 repeat units, glc beta-1,4 man) [extracellular space] + H2O [cytosol] -> ADP [cytosol] + Glucomannan (n=6 repeat units, glc beta-1,4 man) [cytosol] + H+ [cytosol] + Phosphate [cytosol]
   Genes: k141_15_179 and k141_15_180

46. D gluconate transport via proton symport (GLCNt2ir)
   D Gluconate [extracellular space] + H+ [extracellular space] -> D Gluconate [cytosol] + H+ [cytosol]
   Genes: k141_28_24

47. D-gluconate transport via proton symport, reversible (GLCNt2r)
   D-Gluconate [extracellular space] + H+ [extracellular space] -> D-Gluconate [cytosol] + H+ [cytosol]
   Genes: k141_28_24 or k141_28_259

48. D-glucose transport via ABC system (GLCabc), EC 3.6.3.17
   ATP [cytosol] + D-Glucose [extracellular space] + H2O [cytosol] -> ADP [cytosol] + D-Glucose [cytosol] + H+ [cytosol] + Phosphate [cytosol]
   Genes: k141_9_50 or (k141_24_41 and k141_24_42) or (k141_9_22 and k141_9_5) or (k141_28_214 and k141_28_68 and k141_9_22)

49. D-glucose transport via PEP:Pyr PTS (GLCpts)
   D-Glucose [extracellular space] + Phosphoenolpyruvate [cytosol] -> D-Glucose 6-phosphate [cytosol] + Pyruvate [cytosol]
   Genes: k141_12_269 or k141_28_227 or k141_28_56 or (k141_12_269 and k141_28_56)

50. L-glutamine transport via ABC system (GLNabc), EC 3.6.3.21
   ATP [cytosol] + L-Glutamine [extracellular space] + H2O [cytosol] -> ADP [cytosol] + L-Glutamine [cytosol] + H+ [cytosol] + Phosphate [cytosol]
   Genes: k141_12_122 or k141_12_158 or k141_12_53 or k141_12_54 or k141_14_163 or (k141_12_122 and k141_12_127) or (k141_12_129 and k141_12_158) or (k141_12_53 and k141_12_54) or (k141_12_127 and k141_12_129 and k141_12_130 and k141_12_53) or (k141_12_129 and k141_12_50 and k141_12_51 and k141_12_52)

51. Glucan transport via ATP transporter (GLUCAN2abc)
   ATP [cytosol] + Beta-1,3/1,4-glucan (Barley, n=6, Glc beta1->3,4 Glc) [extracellular space] + H2O [cytosol] -> ADP [cytosol] + Beta-1,3/1,4-glucan (Barley, n=6, Glc beta1->3,4 Glc) [cytosol] + H+ [cytosol] + Phosphate [cytosol]

52. Glucan transport via ATP transporter (GLUCANabc)
   ATP [cytosol] + Beta-1,3/1,4-glucan (Barley, n=4, Glc beta1->3,4 Glc) [extracellular space] + H2O [cytosol] -> ADP [cytosol] + Beta-1,3/1,4-glucan (Barley, n=4, Glc beta1->3,4 Glc) [cytosol] + H+ [cytosol] + Phosphate [cytosol]

53. L-glutamate transport via ABC system (GLUabc), EC 3.6.3.21
   ATP [cytosol] + L-Glutamate [extracellular space] + H2O [cytosol] -> ADP [cytosol] + L-Glutamate [cytosol] + H+ [cytosol] + Phosphate [cytosol]
   Genes: k141_12_158 or k141_12_52 or k141_12_53 or k141_12_54 or k141_14_163 or (k141_12_53 and k141_12_54)

54. Glycine betaine transport via ABC system (GLYBabc)
   ATP [cytosol] + Glycine betaine [extracellular space] + H2O [cytosol] -> ADP [cytosol] + Glycine betaine [cytosol] + H+ [cytosol] + Phosphate [cytosol]
   Genes: k141_15_115 or k141_15_161 or k141_15_45 or k141_26_94 or (k141_15_114 and k141_15_115)

55. Sn-Glycerol 3-phosphate transport via ABC system (GLYC3Pabc), EC 3.6.3.20
   ATP [cytosol] + Glycerol 3-phosphate [extracellular space] + H2O [cytosol] -> ADP [cytosol] + Glycerol 3-phosphate [cytosol] + H+ [cytosol] + Phosphate [cytosol]
   Genes: (k141_24_49 and k141_28_215) or (k141_12_210 and k141_28_68 and k141_9_22)

56. Glycine transport via ABC system (GLYabcpp)
   ATP [cytosol] + Glycine [periplasm] + H2O [cytosol] -> ADP [cytosol] + Glycine [cytosol] + H+ [cytosol] + Phosphate [cytosol]
   Genes: (k141_12_129 and k141_12_50 and k141_12_52) or (k141_12_185 and k141_12_186 and k141_12_187 and k141_12_188 and k141_12_189)

57. Glutathione transport (GTHRDt2_1)
   ATP [cytosol] + Reduced glutathione [extracellular space] + H2O [cytosol] -> ADP [cytosol] + Reduced glutathione [cytosol] + H+ [cytosol] + Phosphate [cytosol]
   Genes: k141_15_212 or (k141_12_130 and k141_12_53) or (k141_15_180 and k141_15_212) or (k141_15_181 and k141_15_212) or (k141_15_180 and k141_15_181 and k141_15_212)

58. H2s transport (diffusion) (H2St1)
   Hydrogen sulfide [cytosol] <-> Hydrogen sulfide [extracellular space]
   Genes: none (spontaneous)

59. L-histidine transport via ABC system (HISabc), EC 3.6.3.21
   ATP [cytosol] + H2O [cytosol] + L-Histidine [extracellular space] -> ADP [cytosol] + H+ [cytosol] + L-Histidine [cytosol] + Phosphate [cytosol]
   Genes: k141_12_158 or k141_12_49 or k141_12_53 or k141_12_54 or k141_14_163

60. L histidine reversible transport via proton symport (HISt2r)
   H+ [extracellular space] + L-Histidine [extracellular space] -> H+ [cytosol] + L-Histidine [cytosol]
   Genes: k141_26_26

61. Hydroxymethl pyrimidine phosphate ABC transport (HMPPtr)
   4-Amino-5-hydroxymethyl-2-methylpyrimidine [extracellular space] + ATP [cytosol] + H2O [cytosol] -> 4-Amino-5-hydroxymethyl-2-methylpyrimidine [cytosol] + ADP [cytosol] + H+ [cytosol] + Phosphate [cytosol]
   Genes: k141_15_101 and k141_15_60

62. Hydroquinone transport inout via proton symport (HQNt6)
   H+ [extracellular space] + Hydroquinone [extracellular space] <-> H+ [cytosol] + Hydroquinone [cytosol]

63. L-isoleucine transport via ABC system (ILEabc)
   ATP [cytosol] + H2O [cytosol] + L-Isoleucine [extracellular space] -> ADP [cytosol] + H+ [cytosol] + L-Isoleucine [cytosol] + Phosphate [cytosol]
   Genes: k141_12_158 or k141_12_53 or k141_12_54 or k141_14_163 or (k141_12_185 and k141_12_186 and k141_12_187 and k141_12_188 and k141_12_189)

64. L isoleucine reversible transport via proton symport (ILEt2r)
   H+ [extracellular space] + L-Isoleucine [extracellular space] -> H+ [cytosol] + L-Isoleucine [cytosol]
   Genes: k141_14_26 and k141_14_27

65. Myo-Inositol transport (transport mechanism unknown - evidence from biolog data) (INOST_Et)
   Myo-Inositol [extracellular space] <-> Myo-Inositol [cytosol]

66. Inositol transport in via ABC transport (INSTabc)
   ATP [cytosol] + H2O [cytosol] + Myo-Inositol [extracellular space] -> ADP [cytosol] + H+ [cytosol] + Myo-Inositol [cytosol] + Phosphate [cytosol]
   Genes: k141_24_42 and k141_9_22

67. Inositol transport in via proton symport (INSTt2)
   H+ [extracellular space] + Myo-Inositol [extracellular space] -> H+ [cytosol] + Myo-Inositol [cytosol]
   Genes: k141_15_191 or k141_24_16

68. Lactose transport via ABC system (import) (LCTSabc)
   ATP [cytosol] + H2O [cytosol] + Lactose [extracellular space] -> ADP [cytosol] + H+ [cytosol] + Lactose [cytosol] + Phosphate [cytosol]
   Genes: k141_9_50 or (k141_24_49 and k141_28_68)

69. L-leucine transport via ABC system (LEUabc)
   ATP [cytosol] + H2O [cytosol] + L-Leucine [extracellular space] -> ADP [cytosol] + H+ [cytosol] + L-Leucine [cytosol] + Phosphate [cytosol]
   Genes: k141_12_158 or k141_12_53 or k141_12_54 or k141_14_163 or (k141_12_185 and k141_12_186 and k141_12_187 and k141_12_188 and k141_12_189)

70. L leucine reversible transport via proton symport (LEUt2r)
   H+ [extracellular space] + L-Leucine [extracellular space] -> H+ [cytosol] + L-Leucine [cytosol]
   Genes: k141_12_140 or (k141_14_26 and k141_14_27)

71. Lipoate transport via proton symport (LIPOPBt)
   H+ [extracellular space] + Lipoate [extracellular space] -> H+ [cytosol] + Lipoate [cytosol]
   Genes: k141_21_43

72. Laminoribiose transport via ABC-transporter (LMN2abc)
   ATP [cytosol] + H2O [cytosol] + Laminaribiose [extracellular space] -> ADP [cytosol] + H+ [cytosol] + Laminaribiose [cytosol] + Phosphate [cytosol]
   Genes: k141_24_41 and k141_24_42

73. MALTHPabc
   ATP [cytosol] + H2O [cytosol] + Maltoheptaose [extracellular space] -> ADP [cytosol] + H+ [cytosol] + Maltoheptaose [cytosol] + Phosphate [cytosol]
   Genes: k141_9_22 and k141_9_5

74. Maltohexaose transport via ABC system (MALTHXabc)
   ATP [cytosol] + H2O [cytosol] + Maltohexaose [extracellular space] -> ADP [cytosol] + H+ [cytosol] + Maltohexaose [cytosol] + Phosphate [cytosol]
   Genes: k141_24_41 and k141_24_42 and k141_9_22

75. Maltotriose transport via ABC system (MALTTRabc), EC 3.6.3
   ATP [cytosol] + H2O [cytosol] + Maltotriose [extracellular space] -> ADP [cytosol] + H+ [cytosol] + Maltotriose [cytosol] + Phosphate [cytosol]
   Genes: k141_24_41 or (k141_24_41 and k141_24_42) or (k141_24_41 and k141_24_42 and k141_9_22)

76. Maltose transport via ABC system (MALTabc), EC 3.6.3.19
   ATP [cytosol] + H2O [cytosol] + Maltose [extracellular space] -> ADP [cytosol] + H+ [cytosol] + Maltose [cytosol] + Phosphate [cytosol]
   Genes: k141_24_41 or k141_9_22 or k141_9_50 or (k141_24_41 and k141_24_42) or (k141_9_22 and k141_9_5) or (k141_9_4 and k141_9_5) or (k141_24_41 and k141_24_42 and k141_24_43) or (k141_28_214 and k141_28_68 and k141_9_22)

77. Maltose transport via PEP:Pyr PTS (MALTpts)
   Maltose [extracellular space] + Phosphoenolpyruvate [cytosol] -> Maltose 6'-phosphate [cytosol] + Pyruvate [cytosol]
   Genes: k141_12_269 or k141_28_227 or (k141_12_269 and k141_28_56)